Propanoate metabolism in Ligilactobacillus agilis
Subsystem of Lactobacillus agilis strain UMNLA3 (Tjmoutinho/Lactobacillus), a genome-scale metabolic model of Ligilactobacillus agilis. It holds 8 reactions and 10 genes.
The model file names no subsystems; reactions are grouped by the subsystem or pathway that their identifiers have in BiGG, VMH, KEGG or MetaCyc, so a group may be only a fragment of its pathway.

1. (S)-2-Methyl-3-oxopropanoyl-CoA:pyruvate carboxyltransferase, EC 2.1.3.1
   Pyruvate + D-methylmalonyl-CoA <-> Oxaloacetate + Propionyl-CoA  (cytosol)
   Genes: 1601_._12_._peg_._1214

2. Malonyl-CoA:pyruvate carboxytransferase, EC 2.1.3.1
   Pyruvate + Malonyl-CoA <-> Acetyl-CoA + Oxaloacetate  (cytosol)
   Genes: 1601_._12_._peg_._1214

3. propanoyl-CoA:formate C-propanoyltransferase, EC 2.3.1.-, 2.3.1.54
   CoA + 2-Oxobutyrate <-> Formate + Propionyl-CoA  (cytosol)
   Genes: 1601_._12_._peg_._688

4. propanoyl-CoA:phosphate propanoyltransferase, EC 2.3.1.-, 2.3.1.222, 2.3.1.8
   Phosphate + Propionyl-CoA <-> CoA + Propionyl phosphate  (cytosol)
   Genes: 1601_._12_._peg_._321

5. ATP:propanoate phosphotransferase, EC 2.7.2.1, 2.7.2.15
   ATP + Propionate <-> ADP + Propionyl phosphate  (cytosol)
   Genes: 1601_._12_._peg_._100 or 1601_._12_._peg_._1499 or 1601_._12_._peg_._740

6. 3-oxopropanoate:NADP+ oxidoreductase (CoA-malonylating), EC 1.2.1.-, 1.2.1.18, 1.2.1.75
   NADP + CoA + 3-Oxopropanoate <-> NADPH + H+ + Malonyl-CoA  (cytosol)
   Genes: 1601_._12_._peg_._1825

7. (S)-Methylmalonyl-CoA hydrolase, EC 3.1.2.17
   H2O + D-methylmalonyl-CoA <-> CoA + H+ + Methylmalonate  (cytosol)
   Genes: 1601_._12_._peg_._291

8. 2-Hydroxybutyrate:NAD+ oxidoreductase, EC 1.1.1.27
   NAD + 2-Hydroxybutyrate <-> NADH + H+ + 2-Oxobutyrate  (cytosol)
   Genes: 1601_._12_._peg_._1986 or 1601_._12_._peg_._419

Genes: 1601_._12_._peg_._1214, 1601_._12_._peg_._688, 1601_._12_._peg_._1825, 1601_._12_._peg_._321, 1601_._12_._peg_._100, 1601_._12_._peg_._1499, 1601_._12_._peg_._740, 1601_._12_._peg_._291, 1601_._12_._peg_._1986, 1601_._12_._peg_._419